Starch and sucrose metabolism in Prevotella nigrescens ATCC 33563
Subsystem of AGORA2 Prevotella nigrescens ATCC 33563, a genome-scale metabolic model of Prevotella nigrescens ATCC 33563, version 2.01. It holds 13 reactions and 4 genes.
Reactions are grouped by the subsystem they have in other AGORA2 strains.

- Maltose + maltotriose -> D-glucose + Maltotetraose in the cytoplasm. Amylomaltase (maltotriose) (EC 2.4.1.25), encoded by g.28899.CDS.1812.
- Maltose + Maltotetraose -> D-glucose + maltopentaose in the cytoplasm. Amylomaltase (maltotetraose) (EC 2.4.1.25), encoded by g.28899.CDS.1812.
- Maltose + maltopentaose -> D-glucose + Maltohexaose in the cytoplasm. Amylomaltase (maltopentaose) (EC 2.4.1.25), encoded by g.28899.CDS.1812.
- Maltose + Maltohexaose -> D-glucose + maltoheptaose in the cytoplasm. Amylomaltase (maltohexaose) (EC 2.4.1.25), encoded by g.28899.CDS.1812.
- 8 H2O + starch, structure 1 (1,6-{7[1,4-Glc], 4[1,4-Glc]}) -> 8 D-glucose + starch, structure 2 (1,6-{2[1,4-Glc], [1,4-Glc]}) in the periplasm. Alpha-Amylase, Extracellular (Strch1 -> Strch2), periplasmatic, no gene assigned.
- H2O + starch, structure 2 (1,6-{2[1,4-Glc], [1,4-Glc]}) -> D-glucose + Maltose in the periplasm. Oligo-1, 6-Glucosidase (Strch2 ->Strch3), Extracellular, periplasmatic, no gene assigned.
- glycogen, structure 2 (glycogenin-1,6-{7[1,4-Glc], 4[1,4-Glc]}) + 8 H2O -> 8 D-glucose + glycogen, structure 4 (glycogenin-1,6-{2[1,4-Glc], [1,4-Glc]}) in the periplasm. Alpha-Amylase, Extracellular (Glygn2 -> Glygn4), periplasmatic, no gene assigned.
- glycogen, structure 4 (glycogenin-1,6-{2[1,4-Glc], [1,4-Glc]}) + H2O -> D-glucose + glycogen, structure 5 (glycogenin-2[1,4-Glc]) in the periplasm. Oligo-1, 6-Glucosidase (Glygn4 -> Glygn5), Extracellular, periplasmatic, no gene assigned.
- glycogen, structure 5 (glycogenin-2[1,4-Glc]) + H2O -> Tyr-194 of apo-glycogenin protein (primer for glycogen synthesis) + Maltose in the periplasm. Glucoamylase, Extracellular (Glygn5 -> Malt), periplasmatic, no gene assigned.
- H2O + Sucrose 6-phosphate -> D-Fructose + D-Glucose 6-phosphate in the cytoplasm. beta-fructofuranosidase (EC 3.2.1.26), encoded by g.28899.CDS.1881.
- Glycogen + phosphate -> D-Glucose 1-phosphate in the cytoplasm. glycogen phosphorylase, encoded by g.28899.CDS.1936.
- 3-Phospho-D-glyceroyl phosphate + D-Glucose 1-phosphate <-> 3-Phospho-D-glycerate + Alpha-D-Glucose 1,6-bisphosphate in the cytoplasm. 3 phospho D glyceroyl phosphate alpha D glucose 1 phosphate 6 phosphotransferase, encoded by g.28899.CDS.43.
- H2O + Maltose -> 2 D-glucose in the cytoplasm. Alpha-Glucosidase (EC 3.2.1.20), no gene assigned.

Genes: g.28899.CDS.1812, g.28899.CDS.1881, g.28899.CDS.43, g.28899.CDS.1936